# Biosynthesis of secondary metabolites - Peribacillus sp. JNUCC41 (part 1 of 3)
KEGG pathway perj01110
Organism: Peribacillus sp. JNUCC41 (Prokaryotes > Bacteria > Bacilli > Peribacillus)
Genes are placed on KEGG's reference pathway by orthology. The organism may not use every step.
Only part of this genome's gene assignments is listed here.
Class: Pathway map

[Valine/isoleucine biosynthesis, pyruvate => valine / 2-oxobutanoate => isoleucine (module M00019, complete in this genome)]
(1) Pyruvate <=> (S)-2-Acetolactate. (S)-2-Acetolactate + CO2 <=> 2 Pyruvate (R00226, EC 2.2.1.6). Catalysed by acetolactate synthase I/II/III large subunit: ilvB (JNUCC41_00975), JNUCC41_13945, JNUCC41_19445, JNUCC41_20700, JNUCC41_23545, JNUCC41_24585; acetolactate synthase I/III small subunit: ilvN (JNUCC41_00970).
(2) (S)-2-Acetolactate <=> 3-Hydroxy-3-methyl-2-oxobutanoic acid (R05071, EC 1.1.1.86). Catalysed by ketol-acid reductoisomerase: ilvC (JNUCC41_00965).
(3) 3-Hydroxy-3-methyl-2-oxobutanoic acid <=> (R)-2,3-Dihydroxy-3-methylbutanoate. (R)-2,3-Dihydroxy-3-methylbutanoate + NADP+ <=> 3-Hydroxy-3-methyl-2-oxobutanoic acid + NADPH + H+ (R04440, EC 1.1.1.86). Catalysed by ketol-acid reductoisomerase: ilvC.
  Alternative to steps 2-3: (S)-2-Acetolactate => (R)-2,3-Dihydroxy-3-methylbutanoate. (R)-2,3-Dihydroxy-3-methylbutanoate + NADP+ <=> (S)-2-Acetolactate + NADPH + H+ (R04439, EC 1.1.1.86). Catalysed by ketol-acid reductoisomerase: ilvC.
(4) (R)-2,3-Dihydroxy-3-methylbutanoate <=> 3-Methyl-2-oxobutanoic acid. (R)-2,3-Dihydroxy-3-methylbutanoate <=> 3-Methyl-2-oxobutanoic acid + H2O (R04441, EC 4.2.1.9). Catalysed by dihydroxy-acid dehydratase: JNUCC41_23045, ilvD (JNUCC41_24135).
(5) 3-Methyl-2-oxobutanoic acid <=> L-Valine. L-Valine + 2-Oxoglutarate <=> 3-Methyl-2-oxobutanoic acid + L-Glutamate (R01214, EC 2.6.1.42). Catalysed by branched-chain amino acid aminotransferase: JNUCC41_22655.
(6) New starting compound: 2-Oxobutanoate <=> (S)-2-Aceto-2-hydroxybutanoate. Pyruvate + 2-Oxobutanoate <=> (S)-2-Aceto-2-hydroxybutanoate + CO2 (R08648, EC 2.2.1.6). Catalysed by acetolactate synthase I/II/III large subunit: ilvB, JNUCC41_13945, JNUCC41_19445, JNUCC41_20700, JNUCC41_23545, JNUCC41_24585; acetolactate synthase I/III small subunit: ilvN.
(7) (S)-2-Aceto-2-hydroxybutanoate <=> (R)-3-Hydroxy-3-methyl-2-oxopentanoate (R05069, EC 1.1.1.86). Catalysed by ketol-acid reductoisomerase: ilvC.
(8) (R)-3-Hydroxy-3-methyl-2-oxopentanoate <=> (R)-2,3-Dihydroxy-3-methylpentanoate. (R)-2,3-Dihydroxy-3-methylpentanoate + NADP+ <=> (R)-3-Hydroxy-3-methyl-2-oxopentanoate + NADPH + H+ (R05068, EC 1.1.1.86). Catalysed by ketol-acid reductoisomerase: ilvC.
(9) (R)-2,3-Dihydroxy-3-methylpentanoate <=> (S)-3-Methyl-2-oxopentanoic acid. (R)-2,3-Dihydroxy-3-methylpentanoate <=> (S)-3-Methyl-2-oxopentanoic acid + H2O (R05070, EC 4.2.1.9). Catalysed by dihydroxy-acid dehydratase: JNUCC41_23045, ilvD.
(10) (S)-3-Methyl-2-oxopentanoic acid <=> L-Isoleucine. L-Isoleucine + 2-Oxoglutarate <=> (S)-3-Methyl-2-oxopentanoic acid + L-Glutamate (R02199, EC 2.6.1.42). Catalysed by branched-chain amino acid aminotransferase: JNUCC41_22655.

[Histidine biosynthesis, PRPP => histidine (module M00026, complete in this genome)]
(1) 5-Phospho-alpha-D-ribose 1-diphosphate <=> 1-(5-Phospho-D-ribosyl)-ATP. 1-(5-Phospho-D-ribosyl)-ATP + Diphosphate <=> ATP + 5-Phospho-alpha-D-ribose 1-diphosphate (R01071, EC 2.4.2.17). Catalysed by ATP phosphoribosyltransferase: JNUCC41_07450; ATP phosphoribosyltransferase regulatory subunit: JNUCC41_07455.
(2) 1-(5-Phospho-D-ribosyl)-ATP <=> Phosphoribosyl-AMP. 1-(5-Phospho-D-ribosyl)-ATP + H2O <=> Phosphoribosyl-AMP + Diphosphate (R04035, EC 3.6.1.31). Catalysed by phosphoribosyl-AMP cyclohydrolase / phosphoribosyl-ATP pyrophosphohydrolase: JNUCC41_07420.
(3) Phosphoribosyl-AMP <=> 5-(5-Phospho-D-ribosylaminoformimino)-1-(5-phosphoribosyl)-imidazole-4-carboxamide. Phosphoribosyl-AMP + H2O <=> 5-(5-Phospho-D-ribosylaminoformimino)-1-(5-phosphoribosyl)-imidazole-4-carboxamide (R04037, EC 3.5.4.19). Catalysed by phosphoribosyl-AMP cyclohydrolase / phosphoribosyl-ATP pyrophosphohydrolase: JNUCC41_07420.
(4) 5-(5-Phospho-D-ribosylaminoformimino)-1-(5-phosphoribosyl)-imidazole-4-carboxamide <=> N-(5'-Phospho-D-1'-ribulosylformimino)-5-amino-1-(5''-phospho-D-ribosyl)-4-imidazolecarboxamide (R04640, EC 5.3.1.16). Catalysed by phosphoribosylformimino-5-aminoimidazole carboxamide ribotide isomerase: hisA (JNUCC41_07430).
(5) N-(5'-Phospho-D-1'-ribulosylformimino)-5-amino-1-(5''-phospho-D-ribosyl)-4-imidazolecarboxamide <=> D-erythro-1-(Imidazol-4-yl)glycerol 3-phosphate. N-(5'-Phospho-D-1'-ribulosylformimino)-5-amino-1-(5''-phospho-D-ribosyl)-4-imidazolecarboxamide + L-Glutamine <=> D-erythro-1-(Imidazol-4-yl)glycerol 3-phosphate + 1-(5'-Phosphoribosyl)-5-amino-4-imidazolecarboxamide + L-Glutamate (R04558, EC 4.3.2.10). Catalysed by imidazole glycerol-phosphate synthase subunit HisF: hisF (JNUCC41_07425); imidazole glycerol-phosphate synthase subunit HisH: hisH (JNUCC41_07435).
(6) D-erythro-1-(Imidazol-4-yl)glycerol 3-phosphate <=> 3-(Imidazol-4-yl)-2-oxopropyl phosphate. D-erythro-1-(Imidazol-4-yl)glycerol 3-phosphate <=> 3-(Imidazol-4-yl)-2-oxopropyl phosphate + H2O (R03457, EC 4.2.1.19). Catalysed by imidazoleglycerol-phosphate dehydratase: hisB (JNUCC41_07440).
(7) 3-(Imidazol-4-yl)-2-oxopropyl phosphate <=> L-Histidinol phosphate. L-Histidinol phosphate + 2-Oxoglutarate <=> 3-(Imidazol-4-yl)-2-oxopropyl phosphate + L-Glutamate (R03243, EC 2.6.1.9). Catalysed by histidinol-phosphate aminotransferase: JNUCC41_14335, JNUCC41_25020.
(8) L-Histidinol phosphate <=> L-Histidinol. L-Histidinol phosphate + H2O <=> L-Histidinol + Orthophosphate (R03013, EC 3.1.3.15). Catalysed by histidinol-phosphatase (PHP family): hisJ (JNUCC41_01615), JNUCC41_24285.
(9) L-Histidinol <=> L-Histidinal. L-Histidinol + NAD+ <=> L-Histidinal + NADH + H+ (R03012, EC 1.1.1.23). Catalysed by histidinol dehydrogenase: hisD (JNUCC41_07445).
(10) L-Histidinal <=> L-Histidine. L-Histidinal + H2O + NAD+ <=> L-Histidine + NADH + H+ (R01163, EC 1.1.1.23). Catalysed by histidinol dehydrogenase: hisD.

[Riboflavin biosynthesis, plants and bacteria, GTP => riboflavin/FMN/FAD (module M00125, complete in this genome)]
(1) GTP <=> 2,5-Diamino-6-(5-phospho-D-ribosylamino)pyrimidin-4(3H)-one. GTP + 4 H2O <=> Formate + 2,5-Diamino-6-(5-phospho-D-ribosylamino)pyrimidin-4(3H)-one + 2 Orthophosphate (R00425, EC 3.5.4.25). Catalysed by GTP cyclohydrolase II: JNUCC41_06780, JNUCC41_22110; 3,4-dihydroxy 2-butanone 4-phosphate synthase / GTP cyclohydrolase II: ribB (JNUCC41_11905).
(2) 2,5-Diamino-6-(5-phospho-D-ribosylamino)pyrimidin-4(3H)-one <=> 5-Amino-6-(5'-phosphoribosylamino)uracil. 2,5-Diamino-6-(5-phospho-D-ribosylamino)pyrimidin-4(3H)-one + H2O <=> 5-Amino-6-(5'-phosphoribosylamino)uracil + Ammonia (R03459, EC 3.5.4.26). Catalysed by diaminohydroxyphosphoribosylaminopyrimidine deaminase / 5-amino-6-(5-phosphoribosylamino)uracil reductase: ribD (JNUCC41_06775).
(3) 5-Amino-6-(5'-phosphoribosylamino)uracil <=> 5-Amino-6-(5'-phospho-D-ribitylamino)uracil. 5-Amino-6-(5'-phospho-D-ribitylamino)uracil + NADP+ <=> 5-Amino-6-(5'-phosphoribosylamino)uracil + NADPH + H+ (R03458, EC 1.1.1.193). Catalysed by diaminohydroxyphosphoribosylaminopyrimidine deaminase / 5-amino-6-(5-phosphoribosylamino)uracil reductase: ribD.
(4) 5-Amino-6-(5'-phospho-D-ribitylamino)uracil <=> 5-Amino-6-(1-D-ribitylamino)uracil. 5-Amino-6-(5'-phospho-D-ribitylamino)uracil + H2O <=> 5-Amino-6-(1-D-ribitylamino)uracil + Orthophosphate (R07280, EC 3.1.3.104). Catalysed by 5-amino-6-(5-phospho-D-ribitylamino)uracil phosphatase: JNUCC41_14940, JNUCC41_22855.
(5) New starting compound: D-Ribulose 5-phosphate <=> L-3,4-Dihydroxybutan-2-one 4-phosphate. D-Ribulose 5-phosphate <=> L-3,4-Dihydroxybutan-2-one 4-phosphate + Formate (R07281, EC 4.1.99.12). Catalysed by 3,4-dihydroxy 2-butanone 4-phosphate synthase / GTP cyclohydrolase II: ribB.
(6) 5-Amino-6-(1-D-ribitylamino)uracil + L-3,4-Dihydroxybutan-2-one 4-phosphate <=> 6,7-Dimethyl-8-(D-ribityl)lumazine. 5-Amino-6-(1-D-ribitylamino)uracil + L-3,4-Dihydroxybutan-2-one 4-phosphate <=> 6,7-Dimethyl-8-(D-ribityl)lumazine + 2 H2O + Orthophosphate (R04457, EC 2.5.1.78). Catalysed by 6,7-dimethyl-8-ribityllumazine synthase: JNUCC41_11910.
(7) 6,7-Dimethyl-8-(D-ribityl)lumazine <=> Riboflavin. 2 6,7-Dimethyl-8-(D-ribityl)lumazine <=> Riboflavin + 5-Amino-6-(1-D-ribitylamino)uracil (R00066, EC 2.5.1.9). Catalysed by riboflavin synthase: ribE (JNUCC41_11900).
(8) Riboflavin <=> FMN. ATP + Riboflavin <=> ADP + FMN (R00549, EC 2.7.1.26). Catalysed by riboflavin kinase / FMN adenylyltransferase: ribF (JNUCC41_17220), JNUCC41_24865.
(9) FMN <=> FAD. ATP + FMN <=> Diphosphate + FAD (R00161, EC 2.7.7.2). Catalysed by riboflavin kinase / FMN adenylyltransferase: ribF, JNUCC41_24865.

[C5 isoprenoid biosynthesis, non-mevalonate pathway (module M00096, complete in this genome)]
(1) D-Glyceraldehyde 3-phosphate + Pyruvate <=> 1-Deoxy-D-xylulose 5-phosphate. Pyruvate + D-Glyceraldehyde 3-phosphate <=> 1-Deoxy-D-xylulose 5-phosphate + CO2 (R05636, EC 2.2.1.7). Catalysed by 1-deoxy-D-xylulose-5-phosphate synthase: JNUCC41_25735.
(2) 1-Deoxy-D-xylulose 5-phosphate <=> 2-C-Methyl-D-erythritol 4-phosphate. 2-C-Methyl-D-erythritol 4-phosphate + NADP+ <=> 1-Deoxy-D-xylulose 5-phosphate + NADPH + H+ (R05688, EC 1.1.1.267). Catalysed by 1-deoxy-D-xylulose-5-phosphate reductoisomerase: JNUCC41_17160.
(3) 2-C-Methyl-D-erythritol 4-phosphate <=> 4-(Cytidine 5'-diphospho)-2-C-methyl-D-erythritol. 2-C-Methyl-D-erythritol 4-phosphate + CTP <=> 4-(Cytidine 5'-diphospho)-2-C-methyl-D-erythritol + Diphosphate (R05633, EC 2.7.7.60). Catalysed by 2-C-methyl-D-erythritol 4-phosphate cytidylyltransferase: JNUCC41_09540.
(4) 4-(Cytidine 5'-diphospho)-2-C-methyl-D-erythritol <=> 2-Phospho-4-(cytidine 5'-diphospho)-2-C-methyl-D-erythritol. 4-(Cytidine 5'-diphospho)-2-C-methyl-D-erythritol + ATP <=> 2-Phospho-4-(cytidine 5'-diphospho)-2-C-methyl-D-erythritol + ADP (R05634, EC 2.7.1.148). Catalysed by 4-diphosphocytidyl-2-C-methyl-D-erythritol kinase: JNUCC41_09230.
(5) 2-Phospho-4-(cytidine 5'-diphospho)-2-C-methyl-D-erythritol <=> 2-C-Methyl-D-erythritol 2,4-cyclodiphosphate. 2-Phospho-4-(cytidine 5'-diphospho)-2-C-methyl-D-erythritol <=> 2-C-Methyl-D-erythritol 2,4-cyclodiphosphate + CMP (R05637, EC 4.6.1.12). Catalysed by 2-C-methyl-D-erythritol 2,4-cyclodiphosphate synthase: JNUCC41_09545.
(6) 2-C-Methyl-D-erythritol 2,4-cyclodiphosphate <=> 1-Hydroxy-2-methyl-2-butenyl 4-diphosphate. 2-C-Methyl-D-erythritol 2,4-cyclodiphosphate + 2 Reduced ferredoxin <=> 1-Hydroxy-2-methyl-2-butenyl 4-diphosphate + H2O + 2 Oxidized ferredoxin (R08689, EC 1.17.7.1). Catalysed by (E)-4-hydroxy-3-methylbut-2-enyl-diphosphate synthase: ispG (JNUCC41_26110). Alternatively: 1-Hydroxy-2-methyl-2-butenyl 4-diphosphate + H2O + Oxidized flavodoxin <=> 2-C-Methyl-D-erythritol 2,4-cyclodiphosphate + Reduced flavodoxin (R10859, EC 1.17.7.3). Catalysed by (E)-4-hydroxy-3-methylbut-2-enyl-diphosphate synthase: ispG.
(7) 1-Hydroxy-2-methyl-2-butenyl 4-diphosphate <=> Isopentenyl diphosphate. 1-Hydroxy-2-methyl-2-butenyl 4-diphosphate + 2 Reduced ferredoxin + 2 H+ <=> Isopentenyl diphosphate + 2 Oxidized ferredoxin + H2O (R05884, EC 1.17.7.4). Catalysed by 4-hydroxy-3-methylbut-2-en-1-yl diphosphate reductase: JNUCC41_26160.
(8) Isopentenyl diphosphate <=> Dimethylallyl diphosphate (R01123, EC 5.3.3.2). Catalysed by isopentenyl-diphosphate Delta-isomerase: JNUCC41_25135.

[Lysine biosynthesis, DAP aminotransferase pathway, aspartate => lysine (module M00527, complete in this genome)]
(1) L-Aspartate <=> 4-Phospho-L-aspartate. ATP + L-Aspartate <=> ADP + 4-Phospho-L-aspartate (R00480, EC 2.7.2.4). Catalysed by aspartate kinase: JNUCC41_01080, JNUCC41_11730, dapG (JNUCC41_17265).
(2) 4-Phospho-L-aspartate <=> L-Aspartate 4-semialdehyde. L-Aspartate 4-semialdehyde + Orthophosphate + NADP+ <=> 4-Phospho-L-aspartate + NADPH + H+ (R02291, EC 1.2.1.11). Catalysed by aspartate-semialdehyde dehydrogenase: asd (JNUCC41_17260).
(3) L-Aspartate 4-semialdehyde <=> (2S,4S)-4-Hydroxy-2,3,4,5-tetrahydrodipicolinate. L-Aspartate 4-semialdehyde + Pyruvate <=> (2S,4S)-4-Hydroxy-2,3,4,5-tetrahydrodipicolinate + H2O (R10147, EC 4.3.3.7). Catalysed by 4-hydroxy-tetrahydrodipicolinate synthase: dapA (JNUCC41_17270), dapA (JNUCC41_23090), hpaI (JNUCC41_24880).
(4) (2S,4S)-4-Hydroxy-2,3,4,5-tetrahydrodipicolinate <=> 2,3,4,5-Tetrahydrodipicolinate. 2,3,4,5-Tetrahydrodipicolinate + NAD+ + H2O <=> (2S,4S)-4-Hydroxy-2,3,4,5-tetrahydrodipicolinate + NADH + H+ (R04198, EC 1.17.1.8). Catalysed by 4-hydroxy-tetrahydrodipicolinate reductase: JNUCC41_24950. Alternatively: 2,3,4,5-Tetrahydrodipicolinate + NADP+ + H2O <=> (2S,4S)-4-Hydroxy-2,3,4,5-tetrahydrodipicolinate + NADPH + H+ (R04199, EC 1.17.1.8). Catalysed by 4-hydroxy-tetrahydrodipicolinate reductase: JNUCC41_24950.
(5) 2,3,4,5-Tetrahydrodipicolinate <=> LL-2,6-Diaminoheptanedioate. LL-2,6-Diaminoheptanedioate + 2-Oxoglutarate <=> 2,3,4,5-Tetrahydrodipicolinate + L-Glutamate + H2O (R07613, EC 2.6.1.83). Catalysed by LL-diaminopimelate aminotransferase: JNUCC41_12500, JNUCC41_23550.
(6) LL-2,6-Diaminoheptanedioate <=> meso-2,6-Diaminoheptanedioate (R02735, EC 5.1.1.7). Catalysed by diaminopimelate epimerase: JNUCC41_23730.
(7) meso-2,6-Diaminoheptanedioate <=> L-Lysine. meso-2,6-Diaminoheptanedioate <=> L-Lysine + CO2 (R00451, EC 4.1.1.20). Catalysed by diaminopimelate decarboxylase: lysA (JNUCC41_25360).

[Siroheme biosynthesis, glutamyl-tRNA => siroheme (module M00846, complete in this genome)]
(1) L-Glutamyl-tRNA(Glu) <=> (S)-4-Amino-5-oxopentanoate. L-Glutamyl-tRNA(Glu) + NADPH + H+ <=> (S)-4-Amino-5-oxopentanoate + tRNA(Glu) + NADP+ (R04109, EC 1.2.1.70). Catalysed by glutamyl-tRNA reductase: JNUCC41_00905.
(2) (S)-4-Amino-5-oxopentanoate <=> 5-Aminolevulinate. 5-Aminolevulinate <=> (S)-4-Amino-5-oxopentanoate (R02272, EC 5.4.3.8). Catalysed by glutamate-1-semialdehyde 2,1-aminomutase: hemL (JNUCC41_00880), JNUCC41_12745, JNUCC41_18095.
(3) 5-Aminolevulinate <=> Porphobilinogen. 2 5-Aminolevulinate <=> Porphobilinogen + 2 H2O (R00036, EC 4.2.1.24). Catalysed by porphobilinogen synthase: hemB (JNUCC41_00885).
(4) Porphobilinogen <=> Hydroxymethylbilane. 4 Porphobilinogen + H2O <=> Hydroxymethylbilane + 4 Ammonia (R00084, EC 2.5.1.61). Catalysed by hydroxymethylbilane synthase: hemC (JNUCC41_00895).
(5) Hydroxymethylbilane <=> Uroporphyrinogen III. Hydroxymethylbilane <=> Uroporphyrinogen III + H2O (R03165, EC 4.2.1.75). Catalysed by uroporphyrinogen-III synthase: JNUCC41_00890, JNUCC41_01855; uroporphyrinogen III methyltransferase / synthase: cobA (JNUCC41_01850).
(6) Uroporphyrinogen III <=> Precorrin 2. 2 S-Adenosyl-L-methionine + Uroporphyrinogen III <=> 2 S-Adenosyl-L-homocysteine + Precorrin 2 (R03194, EC 2.1.1.107). Catalysed by uroporphyrin-III C-methyltransferase: cobA (JNUCC41_20255), cobA (JNUCC41_22530); uroporphyrinogen III methyltransferase / synthase: cobA.
(7) Precorrin 2 <=> Sirohydrochlorin. Precorrin 2 + NAD+ <=> Sirohydrochlorin + NADH + H+ (R03947, EC 1.3.1.76). Catalysed by precorrin-2 dehydrogenase: JNUCC41_22520.
(8) Sirohydrochlorin <=> Siroheme. Siroheme + 2 H+ <=> Fe2+ + Sirohydrochlorin (R02864, EC 4.99.1.4). Catalysed by sirohydrochlorin ferrochelatase: JNUCC41_22525.

[Shikimate pathway, phosphoenolpyruvate + erythrose-4P => chorismate (module M00022, complete in this genome)]
(1) Phosphoenolpyruvate + D-Erythrose 4-phosphate <=> 2-Dehydro-3-deoxy-D-arabino-heptonate 7-phosphate. Phosphoenolpyruvate + D-Erythrose 4-phosphate + H2O <=> 2-Dehydro-3-deoxy-D-arabino-heptonate 7-phosphate + Orthophosphate (R01826, EC 2.5.1.54). Catalysed by 3-deoxy-7-phosphoheptulonate synthase / chorismate mutase: JNUCC41_01670.
(2) 2-Dehydro-3-deoxy-D-arabino-heptonate 7-phosphate <=> 3-Dehydroquinate. 2-Dehydro-3-deoxy-D-arabino-heptonate 7-phosphate <=> 3-Dehydroquinate + Orthophosphate (R03083, EC 4.2.3.4). Catalysed by 3-dehydroquinate synthase: JNUCC41_25030.
(3) 3-Dehydroquinate <=> 3-Dehydroshikimate. 3-Dehydroquinate <=> 3-Dehydroshikimate + H2O (R03084, EC 4.2.1.10). Catalysed by 3-dehydroquinate dehydratase I: JNUCC41_11055; 3-dehydroquinate dehydratase II: aroQ (JNUCC41_25830).
(4) 3-Dehydroshikimate <=> Shikimate. Shikimate + NADP+ <=> 3-Dehydroshikimate + NADPH + H+ (R02413, EC 1.1.1.25). Catalysed by shikimate dehydrogenase: aroE (JNUCC41_26425).
(5) Shikimate <=> Shikimate 3-phosphate. ATP + Shikimate <=> ADP + Shikimate 3-phosphate (R02412, EC 2.7.1.71). Catalysed by shikimate kinase: JNUCC41_11075.
(6) Shikimate 3-phosphate <=> 5-O-(1-Carboxyvinyl)-3-phosphoshikimate. Phosphoenolpyruvate + Shikimate 3-phosphate <=> Orthophosphate + 5-O-(1-Carboxyvinyl)-3-phosphoshikimate (R03460, EC 2.5.1.19). Catalysed by 3-phosphoshikimate 1-carboxyvinyltransferase: aroA (JNUCC41_25010).
(7) 5-O-(1-Carboxyvinyl)-3-phosphoshikimate <=> Chorismate. 5-O-(1-Carboxyvinyl)-3-phosphoshikimate <=> Chorismate + Orthophosphate (R01714, EC 4.2.3.5). Catalysed by chorismate synthase: aroC (JNUCC41_25035).

[Tryptophan biosynthesis, chorismate => tryptophan (module M00023, complete in this genome)]
(1) Chorismate <=> Anthranilate. Chorismate + Ammonia <=> Anthranilate + Pyruvate + H2O (R00985, EC 4.1.3.27). Catalysed by anthranilate synthase component I: trpE (JNUCC41_16220); anthranilate synthase component II: JNUCC41_16225. Alternatively: Chorismate + L-Glutamine <=> Anthranilate + Pyruvate + L-Glutamate (R00986, EC 4.1.3.27). Catalysed by anthranilate synthase component I: trpE; anthranilate synthase component II: JNUCC41_16225.
(2) Anthranilate <=> N-(5-Phospho-D-ribosyl)anthranilate. N-(5-Phospho-D-ribosyl)anthranilate + Diphosphate <=> Anthranilate + 5-Phospho-alpha-D-ribose 1-diphosphate (R01073, EC 2.4.2.18). Catalysed by anthranilate phosphoribosyltransferase: trpD (JNUCC41_16230).
(3) N-(5-Phospho-D-ribosyl)anthranilate <=> 1-(2-Carboxyphenylamino)-1-deoxy-D-ribulose 5-phosphate (R03509, EC 5.3.1.24). Catalysed by phosphoribosylanthranilate isomerase: JNUCC41_16240.
(4) 1-(2-Carboxyphenylamino)-1-deoxy-D-ribulose 5-phosphate <=> Indoleglycerol phosphate. 1-(2-Carboxyphenylamino)-1-deoxy-D-ribulose 5-phosphate <=> Indoleglycerol phosphate + CO2 + H2O (R03508, EC 4.1.1.48). Catalysed by indole-3-glycerol phosphate synthase: trpC (JNUCC41_16235).
(5) Indoleglycerol phosphate <=> L-Tryptophan. L-Serine + Indoleglycerol phosphate <=> L-Tryptophan + D-Glyceraldehyde 3-phosphate + H2O (R02722, EC 4.2.1.20). Catalysed by tryptophan synthase alpha chain: JNUCC41_16250; tryptophan synthase beta chain: trpB (JNUCC41_14805), trpB (JNUCC41_16245).

[Glyoxylate cycle (module M00012, complete in this genome)]
(1) Acetyl-CoA + Oxaloacetate <=> Citrate. Citrate + CoA <=> Acetyl-CoA + H2O + Oxaloacetate (R00351, EC 2.3.3.5). Catalysed by 2-methylcitrate synthase: citZ (JNUCC41_01370).
(2) Citrate <=> cis-Aconitate. Citrate <=> cis-Aconitate + H2O (R01325, EC 4.2.1.3). Catalysed by aconitate hydratase A / 2-methylisocitrate dehydratase: acnA (JNUCC41_20435).
(3) cis-Aconitate <=> Isocitrate. Isocitrate <=> cis-Aconitate + H2O (R01900, EC 4.2.1.3). Catalysed by aconitate hydratase A / 2-methylisocitrate dehydratase: acnA.
(4) Isocitrate <=> Glyoxylate. Isocitrate <=> Succinate + Glyoxylate (R00479, EC 4.1.3.1). Catalysed by isocitrate/methylisocitrate lyase: aceA (JNUCC41_01385).
(5) Acetyl-CoA + Glyoxylate <=> (S)-Malate. (S)-Malate + CoA <=> Acetyl-CoA + H2O + Glyoxylate (R00472, EC 2.3.3.9). Catalysed by malate synthase: aceB (JNUCC41_01390), JNUCC41_13985.
(6) (S)-Malate <=> Oxaloacetate. (S)-Malate + NAD+ <=> Oxaloacetate + NADH + H+ (R00342, EC 1.1.1.37). Catalysed by malate dehydrogenase: mdh (JNUCC41_01360).

[Threonine biosynthesis, aspartate => homoserine => threonine (module M00018, complete in this genome)]
(1) L-Aspartate <=> 4-Phospho-L-aspartate. Reaction R00480 (JNUCC41_01080, JNUCC41_11730, dapG), as in step 1 of module M00527.
(2) 4-Phospho-L-aspartate <=> L-Aspartate 4-semialdehyde. Reaction R02291 (asd), as in step 2 of module M00527.
(3) L-Aspartate 4-semialdehyde <=> L-Homoserine. L-Homoserine + NAD+ <=> L-Aspartate 4-semialdehyde + NADH + H+ (R01773, EC 1.1.1.3). Catalysed by homoserine dehydrogenase: JNUCC41_06880. Alternatively: L-Homoserine + NADP+ <=> L-Aspartate 4-semialdehyde + NADPH + H+ (R01775, EC 1.1.1.3). Catalysed by homoserine dehydrogenase: JNUCC41_06880.
(4) L-Homoserine <=> O-Phospho-L-homoserine. ATP + L-Homoserine <=> ADP + O-Phospho-L-homoserine (R01771, EC 2.7.1.39). Catalysed by homoserine kinase: JNUCC41_06870.
(5) O-Phospho-L-homoserine <=> L-Threonine. O-Phospho-L-homoserine + H2O <=> L-Threonine + Orthophosphate (R01466, EC 4.2.3.1). Catalysed by threonine synthase: JNUCC41_06875.

[Pantothenate biosynthesis, valine/L-aspartate => pantothenate (module M00119, complete in this genome)]
(1) L-Valine <=> 3-Methyl-2-oxobutanoic acid. Reaction R01214 (JNUCC41_22655), as in step 5 of module M00019.
(2) 3-Methyl-2-oxobutanoic acid <=> 2-Dehydropantoate. 5,10-Methylenetetrahydrofolate + 3-Methyl-2-oxobutanoic acid + H2O <=> Tetrahydrofolate + 2-Dehydropantoate (R01226, EC 2.1.2.11). Catalysed by 3-methyl-2-oxobutanoate hydroxymethyltransferase: panB (JNUCC41_24920).
(3) 2-Dehydropantoate <=> (R)-Pantoate. (R)-Pantoate + NADP+ <=> 2-Dehydropantoate + NADPH + H+ (R02472, EC 1.1.1.169). Catalysed by 2-dehydropantoate 2-reductase: JNUCC41_11795, JNUCC41_16470.
(4) New starting compound: L-Aspartate <=> beta-Alanine. L-Aspartate <=> beta-Alanine + CO2 (R00489, EC 4.1.1.11). Catalysed by aspartate 1-decarboxylase: panD (JNUCC41_24910).
(5) (R)-Pantoate + beta-Alanine <=> Pantothenate. ATP + (R)-Pantoate + beta-Alanine <=> AMP + Diphosphate + Pantothenate (R02473, EC 6.3.2.1). Catalysed by pantoate--beta-alanine ligase: JNUCC41_24915.

[Leucine biosynthesis, 2-oxoisovalerate => 2-oxoisocaproate (module M00432, complete in this genome)]
(1) 3-Methyl-2-oxobutanoic acid + Acetyl-CoA <=> alpha-Isopropylmalate. alpha-Isopropylmalate + CoA <=> Acetyl-CoA + 3-Methyl-2-oxobutanoic acid + H2O (R01213, EC 2.3.3.13). Catalysed by 2-isopropylmalate synthase: JNUCC41_00960.
(2) alpha-Isopropylmalate <=> (2R,3S)-3-Isopropylmalate. alpha-Isopropylmalate <=> 2-Isopropylmaleate + H2O (R03968, EC 4.2.1.33). Catalysed by 3-isopropylmalate/(R)-2-methylmalate dehydratase large subunit: leuC (JNUCC41_00950); 3-isopropylmalate/(R)-2-methylmalate dehydratase small subunit: leuD (JNUCC41_00945). Then: (2R,3S)-3-Isopropylmalate <=> 2-Isopropylmaleate + H2O (R04001, EC 4.2.1.33). Catalysed by 3-isopropylmalate/(R)-2-methylmalate dehydratase large subunit: leuC; 3-isopropylmalate/(R)-2-methylmalate dehydratase small subunit: leuD.
(3) (2R,3S)-3-Isopropylmalate => 4-Methyl-2-oxopentanoate. (2R,3S)-3-Isopropylmalate + NAD+ <=> (2S)-2-Isopropyl-3-oxosuccinate + NADH + H+ (R04426, EC 1.1.1.85). Catalysed by 3-isopropylmalate dehydrogenase: leuB (JNUCC41_00955). Then: 4-Methyl-2-oxopentanoate + CO2 <=> (2S)-2-Isopropyl-3-oxosuccinate (R01652). Non-enzymatic.

[C10-C20 isoprenoid biosynthesis, bacteria (module M00364, complete in this genome)]
(1) Dimethylallyl diphosphate + Isopentenyl diphosphate <=> Geranyl diphosphate. Dimethylallyl diphosphate + Isopentenyl diphosphate <=> Diphosphate + Geranyl diphosphate (R01658, EC 2.5.1.1). Catalysed by geranylgeranyl diphosphate synthase, type II: JNUCC41_25740.
(2) Geranyl diphosphate + Isopentenyl diphosphate <=> trans,trans-Farnesyl diphosphate. Geranyl diphosphate + Isopentenyl diphosphate <=> Diphosphate + trans,trans-Farnesyl diphosphate (R02003, EC 2.5.1.10). Catalysed by geranylgeranyl diphosphate synthase, type II: JNUCC41_25740.
(3) trans,trans-Farnesyl diphosphate + Isopentenyl diphosphate <=> Geranylgeranyl diphosphate. trans,trans-Farnesyl diphosphate + Isopentenyl diphosphate <=> Diphosphate + Geranylgeranyl diphosphate (R02061, EC 2.5.1.29). Catalysed by geranylgeranyl diphosphate synthase, type II: JNUCC41_25740.

[Cysteine biosynthesis, serine => cysteine (module M00021, complete in this genome)]
(1) L-Serine <=> O-Acetyl-L-serine. L-Serine + Acetyl-CoA <=> O-Acetyl-L-serine + CoA (R00586, EC 2.3.1.30). Catalysed by serine O-acetyltransferase: cysE (JNUCC41_09555).
(2) O-Acetyl-L-serine + Hydrogen sulfide <=> L-Cysteine. O-Acetyl-L-serine + Hydrogen sulfide <=> L-Cysteine + Acetate (R00897, EC 2.5.1.47). Catalysed by cysteine synthase: cysK (JNUCC41_09395), cysK (JNUCC41_14585).

[Heme biosynthesis, plants and bacteria, glutamate => heme (module M00121, partly present)]
(1) L-Glutamate <=> L-Glutamyl-tRNA(Glu). Reaction R05578.
(2) L-Glutamyl-tRNA(Glu) <=> (S)-4-Amino-5-oxopentanoate. Reaction R04109 (JNUCC41_00905), as in step 1 of module M00846.
(3) (S)-4-Amino-5-oxopentanoate <=> 5-Aminolevulinate. Reaction R02272 (hemL, JNUCC41_12745, JNUCC41_18095), as in step 2 of module M00846.
(4) 5-Aminolevulinate <=> Porphobilinogen. Reaction R00036 (hemB), as in step 3 of module M00846.
(5) Porphobilinogen <=> Hydroxymethylbilane. Reaction R00084 (hemC), as in step 4 of module M00846.
(6) Hydroxymethylbilane <=> Uroporphyrinogen III. Reaction R03165 (JNUCC41_00890, JNUCC41_01855, cobA), as in step 5 of module M00846.
(7) Uroporphyrinogen III <=> Coproporphyrinogen III. Uroporphyrinogen III <=> Coproporphyrinogen III + 4 CO2 (R03197, EC 4.1.1.37). Catalysed by uroporphyrinogen decarboxylase: hemE (JNUCC41_14705).
(8) Coproporphyrinogen III <=> Protoporphyrinogen IX. Coproporphyrinogen III + 2 S-Adenosyl-L-methionine <=> Protoporphyrinogen IX + 2 CO2 + 2 L-Methionine + 2 5'-Deoxyadenosine (R06895, EC 1.3.98.3). Catalysed by oxygen-independent coproporphyrinogen III oxidase: JNUCC41_26340.
(9) Protoporphyrinogen IX <=> Protoporphyrin. Protoporphyrinogen IX + 3 Oxygen <=> Protoporphyrin + 3 Hydrogen peroxide (R03222, EC 1.3.3.4). Catalysed by protoporphyrinogen/coproporphyrinogen III oxidase: JNUCC41_10130.
